One subsystem of AGORA 1.03 Faecalibacterium prausnitzii A2-165, a genome-scale metabolic model of Faecalibacterium prausnitzii A2-165: 12 reactions and 10 genes.

- L-aspartate(1-) + ATP → 4-Phospho-L-aspartate + ADP in the cytosol. aspartate kinase, irreversible, no gene assigned.
- L-Aspartate 4-semialdehyde + Nicotinamide adenine dinucleotide phosphate + hydrogenphosphate ⇌ 4-Phospho-L-aspartate + proton + Nicotinamide adenine dinucleotide phosphate - reduced in the cytosol. aspartate-semialdehyde dehydrogenase (EC 1.2.1.11), encoded by 411483.3.peg.1708.
- S-Aminomethyldihydrolipoylprotein + 5,6,7,8-Tetrahydrofolate → Dihydrolipolprotein + 5,10-Methylenetetrahydrofolate + Ammonium in the cytosol. glycine cleavage complex (EC 2.1.2.10), encoded by g.1372.peg.804.
- L-homoserine + Nicotinamide adenine dinucleotide ⇌ L-Aspartate 4-semialdehyde + proton + Nicotinamide adenine dinucleotide - reduced in the cytosol. homoserine dehydrogenase (NADH), encoded by 411483.3.peg.1909.
- L-homoserine + Nicotinamide adenine dinucleotide phosphate ⇌ L-Aspartate 4-semialdehyde + proton + Nicotinamide adenine dinucleotide phosphate - reduced in the cytosol. homoserine dehydrogenase (NADPH) (EC 1.1.1.3), encoded by 411483.3.peg.1909.
- ATP + L-homoserine → ADP + proton + O-phosphonato-L-homoserine(2-) in the cytosol. homoserine kinase (EC 2.7.1.39), encoded by 411483.3.peg.1908.
- Water + O-phosphonato-L-homoserine(2-) → hydrogenphosphate + L-threonine in the cytosol. Threonine Synthase (EC 4.2.3.1), encoded by 411483.3.peg.1765.
- L-threonine → acetaldehyde + Glycine in the cytosol. Threonine aldolase, encoded by 411483.3.peg.532.
- L-threonine → 2-Oxobutanoate + Ammonium in the cytosol. L-Threonine Deaminase (EC 4.3.1.19), encoded by 411483.3.peg.328.
- 3-Phospho-D-glycerate + Nicotinamide adenine dinucleotide ⇌ 3-phosphonatooxypyruvate(3-) + proton + Nicotinamide adenine dinucleotide - reduced in the cytosol. 3-Phospho-D-glycerateNAD+ 2-oxidoreductase, encoded by 411483.3.peg.1397 or 411483.3.peg.358.
- 3-phosphonatooxypyruvate(3-) + L-glutamate(1-) → 2-Oxoglutarate + O-Phospho-L-serine in the cytosol. Phosphoserine Transaminase (EC 2.6.1.52), encoded by 411483.3.peg.357.
- Water + O-Phospho-L-serine → hydrogenphosphate + L-serine in the cytosol. Phosphoserine Phosphatase (L-Serine) (EC 3.1.3.3), no gene assigned.

Genes: 411483.3.peg.1708, g.1372.peg.804, 411483.3.peg.1909, 411483.3.peg.1908, 411483.3.peg.1397, 411483.3.peg.358, 411483.3.peg.357, 411483.3.peg.532, 411483.3.peg.328, 411483.3.peg.1765

Subsystem: Glycine, serine, alanine, and threonine metabolism